GEM_ADVE_OB3b_sMMO (junwony/OB3b_GEM): Alanine, aspartate and glutamate metabolism
Organism: an organism or community that the file does not name
12 reactions and 20 genes.
The model file names no subsystems; reactions are grouped by the subsystem or pathway that their identifiers have in BiGG, VMH, KEGG or MetaCyc, so a group may be only a fragment of its pathway.

1. L-Aspartic acid:oxygen oxidoreductase (deaminating) (rxn00262_c0), EC 1.4.3.16, 1.4.3.2
   H2O + O2 + L-Aspartate -> NH3 + H2O2 + Oxaloacetate  (cytosol)
   Genes: ADVE02_v2_12966

2. L-Aspartate:2-oxoglutarate aminotransferase (rxn00260_c0), EC 2.6.1.1
   2-Oxoglutarate + L-Aspartate <-> L-Glutamate + Oxaloacetate  (cytosol)
   Genes: ADVE02_v2_12831 or ADVE02_v2_10599 or ADVE02_v2_10391 or (ADVE02_v2_12112 and ADVE02_v2_12113)

3. L-glutamine:D-fructose-6-phosphate isomerase (deaminating) (rxn00555_c0), EC 2.6.1.16
   L-Glutamine + D-fructose-6-phosphate <-> L-Glutamate + D-Glucosamine phosphate  (cytosol)
   Genes: ADVE02_v2_13772

4. L-Glutamate:ammonia ligase (ADP-forming) (rxn00187_c0), EC 6.3.1.2
   ATP + NH3 + L-Glutamate -> ADP + Phosphate + L-Glutamine + H+  (cytosol)
   Genes: ADVE02_v2_10779 or ADVE02_v2_10777

5. L-aspartate:L-glutamine amido-ligase (AMP-forming) (rxn00416_c0), EC 6.3.5.4
   H2O + ATP + L-Aspartate + L-Glutamine -> PPi + AMP + L-Glutamate + 2 H+ + L-Asparagine  (cytosol)
   Genes: ADVE02_v2_11279 and ADVE02_v2_10936 and ADVE02_v2_13719

6. L-Glutamate:NADP+ oxidoreductase (transaminating) (rxn00085_c0), EC 1.4.1.13
   2 L-Glutamate + NAD <-> 2-Oxoglutarate + L-Glutamine + H+ + NADH  (cytosol)
   Genes: ADVE02_v2_10103 and ADVE02_v2_10078

7. Glutamate dehydrogenase-NADH (rxn00182_c0), EC 1.4.1.2, 1.4.1.3, 1.4.1.4
   2-Oxoglutarate + NH3 + NADH + H+ <-> L-Glutamate + NAD + H2O  (cytosol)
   Genes: ADVE02_v2_13745

8. Glutamate dehydrogenase-NADH (rxn00184_c0), EC 1.4.1.3, 1.4.1.4
   2-Oxoglutarate + NH3 + NADPH + H+ <-> L-Glutamate + NADP + H2O  (cytosol)
   Genes: ADVE02_v2_13745

9. L-Glutamine amidohydrolase (rxn00189_c0), EC 3.5.1.38, 6.3.5.4, 3.5.1.2, 6.3.5.5
   H2O + L-Glutamine -> NH3 + L-Glutamate  (cytosol)
   Genes: ADVE02_v2_10634 and ADVE02_v2_11414

10. L-Alanine:NAD+ oxidoreductase (deaminating) (rxn00278_c0), EC 1.4.1.1
   H2O + NAD + L-Alanine <-> NADH + NH3 + Pyruvate + H+  (cytosol)
   Genes: ADVE02_v2_12610

11. L-Citrulline:L-aspartate ligase (AMP-forming) (rxn01434_c0), EC 6.3.4.5
   ATP + L-Aspartate + Citrulline <-> PPi + AMP + 2 H+ + L-Argininosuccinate  (cytosol)
   Genes: ADVE02_v2_11848

12. 2-(Nomega-L-arginino)succinate arginine-lyase (fumarate-forming) (rxn00802_c0), EC 4.3.2.1
   L-Argininosuccinate <-> L-Arginine + Fumarate  (cytosol)
   Genes: ADVE02_v2_12625